654.213 (emmamglass/ProbioticsAndWomensHealth): Lipopolysaccharide biosynthesis
Organism: Aeromonas veronii
21 reactions and 25 genes.
The model file names no subsystems; reactions are grouped by the subsystem or pathway that their identifiers have in BiGG, VMH, KEGG or MetaCyc, so a group may be only a fragment of its pathway.
Gene identifiers with a prefix, such as avr:B565_1006, appear to be sequence matches in KEGG and can belong to other species.

1. 2-Dehydro-3-deoxy-D-octonate-8-phosphate, EC 2.5.1.55, 4.1.2.16
   Phosphoenolpyruvate + D-Arabinose5-phosphate + H2O → 3-Deoxy-D-manno-octulosonate8-phosphate + Phosphate  (cytosol)
   Genes: avr:B565_1006

2. 3-Deoxy-Manno-Octulosonate-8-Phosphatase, EC 3.1.3.45
   H2O + 3-Deoxy-D-manno-octulosonate8-phosphate → Phosphate + KDO  (cytosol)
   Genes: avo:AMS64_02805

3. CTP:3-deoxy-D-manno-octulosonate cytidylyltransferase, EC 2.7.7.38
   KDO + CTP → CMP-KDO + PPi + H+  (cytosol)
   Genes: lyj:FKV23_08795 or avr:B565_2489

4. Cmp-3-Deoxy-D-Manno-Oct-2-Ulosonate:(Kdo)-Lipid Iva 3-Deoxy-D-Manno-Oct-2-Ulosonate Transferase, EC 2.4.99.13
   CMP-KDO + KDO-lipid IV(A) ⇌ kdo2-lipid iva + CMP + H+  (cytosol)
   Genes: hhl:Halha_2401 or avo:AMS64_01205 or hor:Hore_18890

5. LAUROYLACYLTRAN-RXN, EC 2.3.1.-, 2.3.1.241
   kdo2-lipid iva + Dodecanoyl-ACP ⇌ Lauroyl-KDO2-lipid IV(A) + ACP  (cytosol)
   Genes: avr:B565_0505

6. Endotoxin Synthesis (myristoyl transferase), EC 2.3.1.-
   kdo2-lipid a + ACP ⇌ Lauroyl-KDO2-lipid IV(A) + Myristoyl-ACP  (cytosol)
   Genes: avr:B565_1726 or avr:B565_1725 or btrh:F543_17070

7. (3R)-3-Hydroxymyristoyl-[Acyl-Carrier Protein]:Udp-3-O-[(3R)-3-Hydroxymyristoyl]-Alpha-D-Glucosamine N-Acetyltransferase, EC 2.3.1.191
   UDP-2,3-bis(3-hydroxytetradecanoyl)glucosamine + ACP ⇌ UDP-3-O-(beta-hydroxymyristoyl)-D-glucosamine + HMA  (cytosol)
   Genes: aha:AHA_1183

8. LpxC deacetylase, EC 3.5.1.108
   H2O + UDP-3-O-(beta-hydroxymyristoyl)-N-acetylglucosamine ⇌ Acetate + UDP-3-O-(beta-hydroxymyristoyl)-D-glucosamine  (cytosol)
   Genes: avo:AMS64_03275

9. (R)-3-Hydroxytetradecanoly-[Acyl-Carrier-Protein]:Udp-N-Acetyl-Glucosamine 3-O-(3-Hydroxytetradecanoyl)Transferase, EC 2.3.1.129
   UDP-N-acetylglucosamine + H+ + HMA ⇌ UDP-3-O-(beta-hydroxymyristoyl)-N-acetylglucosamine + ACP  (cytosol)
   Genes: avr:B565_3043

10. Cmp-3-Deoxy-D-Manno-Oct-2-Ulosonate:Lipid Iva 3-Deoxy-D-Manno-Oct-2-Ulosonate Transferase, EC 2.4.99.12
   Lipid IV(A) + CMP-KDO ⇌ KDO-lipid IV(A) + CMP + H+  (cytosol)
   Genes: hhl:Halha_2401 or avo:AMS64_01205 or hor:Hore_18890

11. Atp:(Kdo)-Lipid Iva 3-Deoxy-Alpha-D-Manno-Oct-2-Ulopyranose 4-Phosphotransferase, EC 2.7.1.166
   ATP + KDO-lipid IV(A) ⇌ 4-O-Phospho-alpha-Kdo-(2->6)-lipid IVA + ADP + H+  (cytosol)
   Genes: avr:B565_0032

12. sedoheptulose 7-phosphate isomerase, EC 5.3.1.28
   Sedoheptulose7-phosphate ⇌ D-Glycero-D-manno-heptose7-phosphate  (cytosol)
   Genes: paur:FGL86_14650 or avo:AMS64_13555

13. D-glycero-D-manno-heptose 7-phosphate kinase, EC 2.7.1.167
   ATP + D-Glycero-D-manno-heptose7-phosphate ⇌ ADP + H+ + D-Glycero-D-manno-heptose1-7-bisphosphate  (cytosol)
   Genes: avr:B565_0506

14. D-Glycero-Beta-D-Manno-Heptose 1,7-Bisphosphate 7-Phosphohydrolase, EC 3.1.3.82
   D-Glycero-D-manno-heptose1-7-bisphosphate + H2O ⇌ D-Glycero-D-manno-heptose1-phosphate + Phosphate  (cytosol)
   Genes: avr:B565_3716

15. D-glycero-D-manno-hepose 1-phosphate adenyltransferase, EC 2.7.7.70
   ATP + D-Glycero-D-manno-heptose1-phosphate → ADP-D-glycero-D-manno-heptose + PPi  (cytosol)
   Genes: avr:B565_0506

16. ADP-D-glycero-D-manno-heptose 6-epimerase, EC 5.1.3.20
   ADP-D-glycero-D-manno-heptose ⇌ ADP-L-glycero-D-manno-heptose  (cytosol)
   Genes: avr:B565_0064

17. D-glycero-alpha-D-manno-heptose 7-phosphate aldose-ketose-isomerase, EC 5.3.1.28
   Sedoheptulose7-phosphate ⇌ (5R)-5-[(1R)-1-hydroxy-2-(phosphonatooxy)ethyl]-alpha-D-lyxopyranose  (cytosol)
   Genes: paur:FGL86_14650 or avo:AMS64_13555

18. D-Glycero-Alpha-D-Manno-Heptose 1,7-Bisphosphate 7-Phosphohydrolase, EC 3.1.3.83
   (5R)-5-[(1R)-1-hydroxy-2-(phosphonatooxy)ethyl]-1-O-phosphonato-alpha-D-lyxopyranose + H2O ⇌ 1-O-phosphonato-D-glycero-alpha-D-manno-heptopyranose + Phosphate  (cytosol)
   Genes: avr:B565_3716

19. Udp-2,3-Diacylglucosamine Pyrophosphatase, EC 3.6.1.54
   H2O + UDP-2,3-bis(3-hydroxytetradecanoyl)glucosamine → 2 H+ + UMP + Lipid X  (cytosol)
   Genes: avr:B565_2427

20. Udp-2,3-Bis(3-Hydroxytetradecanoyl)Glucosamine:2,3-Bis-(3-Hydroxytetradecanoyl)-Alpha-D-Glucosaminyl-1-Phosphate 2,3-Bis(3-Hydroxytetradecanoyl)-Glucosaminyltransferase, EC 2.4.1.182
   UDP-2,3-bis(3-hydroxytetradecanoyl)glucosamine + Lipid X ⇌ Lipid A disaccharide + UDP  (cytosol)
   Genes: avo:AMS64_17975

21. Lipid-A 4'-Kinase, EC 2.7.1.130
   ATP + Lipid A disaccharide ⇌ ADP + H+ + Lipid IV(A)  (cytosol)
   Genes: paeu:BN889_03330 or avr:B565_2491 or net:Neut_2110